One subsystem of Lactobacillus paracasei strain B2 (Tjmoutinho/Lactobacillus), a genome-scale metabolic model of Lacticaseibacillus paracasei: 3 reactions and 4 genes.
The model file names no subsystems; reactions are grouped by the subsystem or pathway that their identifiers have in BiGG, VMH, KEGG or MetaCyc, so a group may be only a fragment of its pathway.

1. ATP:acetate phosphotransferase, EC 2.7.2.1, 2.7.2.15
   ATP + Acetate <-> ADP + Acetylphosphate  (cytosol)
   Genes: 1597_._135_._peg_._1803 or 1597_._135_._peg_._2956

2. acetyl-CoA:phosphate acetyltransferase, EC 2.3.1.8
   Phosphate + Acetyl-CoA <-> CoA + Acetylphosphate  (cytosol)
   Genes: 1597_._135_._peg_._1275

3. L-arginine:taurine amidinotransferase, EC 2.1.4.1
   L-Arginine + Taurine <-> Ornithine + Taurocyamine  (cytosol)
   Genes: 1597_._135_._peg_._1425

Genes: 1597_._135_._peg_._1803, 1597_._135_._peg_._2956, 1597_._135_._peg_._1425, 1597_._135_._peg_._1275

Subsystem: Taurine and hypotaurine metabolism